Path2Models BMID000000141073: Streptomycin biosynthesis
Organism: Mycobacterium gilvum (strain PYR-GCK)
20 reactions and 22 genes.
The model assigns no subsystems; reactions are grouped by the KEGG pathway of their KEGG reaction, so a group may be only a fragment of its pathway. Arrows are two-way because the pipeline did not curate directions.

1. ATP:D-glucose 6-phosphotransferase, EC 2.7.1.1, 2.7.1.2
   H(+) + beta-D-glucose 6-phosphate(2-) + ADP <-> ATP + D-glucopyranose  (intracellular)
   Genes: Mflv_5102
   KEGG R00299

2. 1D-myo-inositol-3-phosphate lyase (isomerizing), EC 5.5.1.4
   beta-D-glucose 6-phosphate(2-) <-> 1D-myo-inositol 3-phosphate(2-)  (intracellular)
   Genes: Mflv_0867 or MetaCyc_GHK8_871_MONOMER
   KEGG R07324

3. 1D-myo-Inositol 3-phosphate phosphohydrolase, EC 3.1.3.25
   H2O + 1D-myo-inositol 3-phosphate(2-) <-> myo-inositol + phosphate  (intracellular)
   Genes: Mflv_3608 or Mflv_3937 or MetaCyc_GHK8_2294_MONOMER or MetaCyc_GHK8_3083_MONOMER
   KEGG R01187

4. myo-Inositol:NAD+ 2-oxidoreductase, EC 1.1.1.18
   H(+) + NADH(2-) + 2,4,6/3,5-pentahydroxycyclohexanone <-> myo-inositol + NAD(+)  (intracellular)
   Genes: Mflv_2598 or Mflv_2613
   KEGG R01183

5. dTDP-6-deoxy-L-talose:NADP+ 4-oxidoreductase, EC 1.1.1.133, 1.1.1.134
   H(+) + dTDP-4-dehydro-6-deoxy-L-mannose(2-) + NADPH <-> NADP(+) + dTDP-6-deoxy-beta-L-mannose  (intracellular)
   Genes: Mflv_3297 or Mflv_4736 or MetaCyc_GHK8_3333_MONOMER or MetaCyc_GHK8_4787_MONOMER
   KEGG R02776, R02777

6. R05516
   dTDP-6-deoxy-beta-L-mannose <-> dTDP-L-dihydrostreptose(2-)  (intracellular)
   KEGG R05516

7. dTDP-L-dihydrostreptose:streptidine-6-phosphate dihydrostreptosyltransferase, EC 2.4.2.27
   H(+) + dTDP + O-(1->4)-alpha-L-dihydrostreptosylstreptidine 6-phosphate zwitterion <-> streptidine 6-phosphate + dTDP-L-dihydrostreptose(2-)  (intracellular)
   KEGG R04222

8. R05547
   1D-3-amino-1-guanidino-1,3-dideoxy-scyllo-inositol 6-phosphate + L-argininium(1+) <-> L-ornithinium(1+) + streptidine 6-phosphate  (intracellular)
   KEGG R05547

9. L-Arginine:1-amino-1-deoxy-scyllo-inositol-4-phosphate amindinotransferase, EC 2.1.4.2
   L-ornithinium(1+) + 1-guanidino-1-deoxy-scyllo-inositol 4-phosphate(1-) <-> 1-ammonio-1-deoxy-scyllo-inositol 4-phosphate(1-) + L-argininium(1+)  (intracellular)
   KEGG R03477

10. ATP:1-amino-1-deoxy-scyllo-inositol 4-phosphotransferase, EC 2.7.1.65
   H(+) + 1-ammonio-1-deoxy-scyllo-inositol 4-phosphate(1-) + ADP <-> 1-ammonio-1-deoxy-scyllo-inositol + ATP  (intracellular)
   KEGG R03384

11. dTDP-4-dehydro-6-deoxy-D-glucose 3,5-epimerase, EC 5.1.3.13
   dTDP-4-dehydro-6-deoxy-L-mannose(2-) <-> dTDP-4-dehydro-6-deoxy-alpha-D-glucose  (intracellular)
   Genes: Mflv_3297 or MetaCyc_GHK8_3333_MONOMER
   KEGG R06514

12. dTDPglucose 4,6-hydro-lyase, EC 4.2.1.46
   H2O + dTDP-4-dehydro-6-deoxy-alpha-D-glucose <-> dTDP-alpha-D-glucose  (intracellular)
   Genes: Mflv_3296 or Mflv_5007 or MetaCyc_GHK8_3332_MONOMER or MetaCyc_GHK8_5057_MONOMER
   KEGG R06513

13. dTTP:alpha-D-glucose-1-phosphate thymidylyltransferase, EC 2.7.7.24, 2.7.7.33
   H(+) + diphosphate(3-) + dTDP-alpha-D-glucose <-> H(+) + dTTP(3-) + alpha-D-glucose 1-phosphate(2-)  (intracellular)
   Genes: Mflv_0285 or Mflv_3295 or MetaCyc_GHK8_285_MONOMER or MetaCyc_GHK8_3331_MONOMER
   KEGG R02328

14. alpha-D-Glucose 1-phosphate 1,6-phosphomutase, EC 5.4.2.2, 5.4.2.5
   beta-D-glucose 6-phosphate(2-) <-> alpha-D-glucose 1-phosphate(2-)  (intracellular)
   Genes: Mflv_4406
   KEGG R08639

15. ATP:1D-1-guanidino-3-amino-1,3-dideoxy-scyllo-inositol 6-phosphotransferase, EC 2.7.1.-
   H(+) + 1D-3-amino-1-guanidino-1,3-dideoxy-scyllo-inositol 6-phosphate + ADP <-> ATP + 1D-3-ammmonio-1-guanidiniumyl-1,3-dideoxy-scyllo-inositol(2+)  (intracellular)
   KEGG R08844

16. 1D-1-Guanidino-3-amino-1,3-dideoxy-scyllo-inositol:pyruvate aminotransferase, EC 2.6.1.56
   pyruvate + 1D-3-ammmonio-1-guanidiniumyl-1,3-dideoxy-scyllo-inositol(2+) <-> L-alanine zwitterion + 1D-1-guanidiniumyl-1-deoxy-3-dehydro-scyllo-inositol(1+)  (intracellular)
   KEGG R03502

17. R08843
   2 H(+) + 1D-1-guanidiniumyl-1-deoxy-3-dehydro-scyllo-inositol(1+) <-> 1-guanidiniumyl-1-deoxy-scyllo-inositol(1+)  (intracellular)
   KEGG R08843

18. 1-Guanidino-1-deoxy-scyllo-inositol-4-phosphate 4-phosphohydrolase, EC 3.1.3.40
   H2O + 1-guanidino-1-deoxy-scyllo-inositol 4-phosphate(1-) <-> 1-guanidiniumyl-1-deoxy-scyllo-inositol(1+) + phosphate  (intracellular)
   KEGG R03496

19. ATP:streptomycin 6-phosphotransferase, EC 2.7.1.72
   H(+) + streptomycin 6-phosphate(1+) + ADP <-> streptomycin(3+) + ATP  (intracellular)
   KEGG R02225

20. Streptomycin-6-phosphate phosphohydrolase, EC 3.1.3.39
   H2O + streptomycin 6-phosphate(1+) <-> streptomycin(3+) + phosphate  (intracellular)
   KEGG R02228

Genes: Mflv_5102, Mflv_3608, Mflv_3937, MetaCyc_GHK8_2294_MONOMER, MetaCyc_GHK8_3083_MONOMER, Mflv_0867, MetaCyc_GHK8_871_MONOMER, Mflv_3297, Mflv_4736, MetaCyc_GHK8_3333_MONOMER, MetaCyc_GHK8_4787_MONOMER, Mflv_3296, Mflv_5007, MetaCyc_GHK8_3332_MONOMER, MetaCyc_GHK8_5057_MONOMER, Mflv_0285, Mflv_3295, MetaCyc_GHK8_285_MONOMER, MetaCyc_GHK8_3331_MONOMER, Mflv_4406, Mflv_2598, Mflv_2613